tetraacylsucrose biosynthesis (Solanum) in an organism or community that the file does not name
Subsystem of metaCycRxns (SysBioChalmers/RAVEN), a genome-scale metabolic model of an organism or community that the file does not name. It holds 4 reactions.

1. sucrose-3-decanoyl-4-isovaleroyl-3'-isovaleroyl-2-acetyltransferase
   Acetyl-CoA + 3-decanoyl-3',4-di(3-methylbutanoyl)sucrose => CoA + 2-acetyl-3-decanoyl-3',4-di(3-methylbutanoyl)sucrose
   Evidence: PMID 26715757

2. sucrose-3-isobutanoyl-4-isovalroyl-3'-isovaleroyl-2-acetyltransferase
   Acetyl-CoA + 3-isobutanoyl-3',4-di(3-methylbutanoyl)sucrose => CoA + 2-acetyl-3-isobutanoyl-3',4-di(3-methylbutanoyl)sucrose
   Evidence: PMID 26715757

3. sucrose-3-lauroyl-4-isovaleroyl-3'-isovaleroyl-2-acetyltransferase
   Acetyl-CoA + 3-dodecanoyl-3',4-di(3-methylbutanoyl)sucrose => CoA + 2-acetyl-3-dodecanoyl-3',4-di(3-methylbutanoyl)sucrose
   Evidence: PMID 26715757

4. sucrose-3-(2-methyl)butanoyll-4-isovaleroyl-3'-isovaleroyl-2-acetyltransferase
   Acetyl-CoA + 3-(2-methylbutanoyl)-3',4-di(3-methylbutanoyl)sucrose => CoA + 2-acetyl-3-(2-methylbutanoyl)-3',4-di(3-methylbutanoyl)sucrose
   Evidence: PMID 26715757